# Cardiolipin Biosynthesis CL(8:0/13:0/15:0/18:2(9Z,11Z)) (SMP0227575)

Organism: Homo sapiens
Category: Metabolite Pathway / Metabolic

## Summary
Cardiolipin (CL) is an important component of the inner mitochondrial membrane where it constitutes about 20% of the total lipid composition. It is essential for the optimal function of numerous enzymes that are involved in mitochondrial energy metabolism (Wikipedia). Cardiolipin biosynthesis occurs mainly in the mitochondria, but there also exists an alternative synthesis route for CDP-diacylglycerol that takes place in the endoplasmic reticulum. This second route may supplement this pathway. All membrane-localized enzymes are coloured dark green in the image. First, dihydroxyacetone phosphate (or glycerone phosphate) from glycolysis is used by the cytosolic enzyme glycerol-3-phosphate dehydrogenase [NAD(+)] to synthesize sn-glycerol 3-phosphate. Second, the mitochondrial outer membrane enzyme glycerol-3-phosphate acyltransferase esterifies an acyl-group to the sn-1 position of sn-glycerol 3-phosphate to form 1-acyl-sn-glycerol 3-phosphate (lysophosphatidic acid or LPA). Third, the enzyme 1-acyl-sn-glycerol-3-phosphate acyltransferase converts LPA into phosphatidic acid (PA or 1,2-diacyl-sn-glycerol 3-phosphate) by esterifying an acyl-group to the sn-2 position of the glycerol backbone. PA is then transferred to the inner mitochondrial membrane to continue cardiolipin synthesis. Fourth, magnesium-dependent phosphatidate cytidylyltransferase catalyzes the conversion of PA into CDP-diacylglycerol. Fifth, CDP-diacylglycerol--glycerol-3-phosphate 3-phosphatidyltransferase synthesizes phosphatidylglycerophosphate (PGP). Sixth, phosphatidylglycerophosphatase and protein-tyrosine phosphatase dephosphorylates PGP to form phosphatidylglycerol (PG). Last, cardiolipin synthase catalyzes the synthesis of cardiolipin by transferring a phosphatidyl group from a second CDP-diacylglycerol to PG. It requires a divalent metal cation cofactor.

## Reactions among these elements
1. Dihydroxyacetone phosphate + NADH => Glycerol 3-phosphate + NAD; catalyst: Glycerol-3-phosphate dehydrogenase [NAD(+)], cytoplasmic (GPD1)
2. Octanoyl-CoA + Glycerol 3-phosphate => Coenzyme A + LysoPA(8:0/0:0); catalyst: Glycerol-3-phosphate acyltransferase (GPAM)
3. LysoPA(8:0/0:0) + Tridecanoyl-CoA => Coenzyme A + PA(8:0/13:0); catalyst: 1-Acyl-sn-glycerol-3-phosphate acyltransferase epsilon

## Proteins
Glycerol-3-phosphate dehydrogenase [NAD(+)], cytoplasmic (GPD1, P21695); 1-Acyl-sn-glycerol-3-phosphate acyltransferase epsilon (AGPAT5, Q9NUQ2); Phosphatidate cytidylyltransferase 2 (CDS2, O95674); CDP-diacylglycerol--glycerol-3-phosphate 3-phosphatidyltransferase, mitochondrial (PGS1, Q32NB8); Phosphatidylglycerophosphatase and protein-tyrosine phosphatase 1 (PTPMT1, Q8WUK0); Cardiolipin synthase (CRLS1, Q9UJA2); Glycerol-3-phosphate acyltransferase

## Genes in the diagram
GPAM

## Metabolites
Coenzyme A; Cytidine monophosphate; Cytidine triphosphate; Dihydroxyacetone phosphate; Glycerol 3-phosphate; Hydrogen Ion; LysoPA(8:0/0:0); NAD; NADH; Octanoyl-CoA; PA(8:0/13:0); PG(16:0/16:0); Phosphate; Pyrophosphate; Tridecanoyl-CoA; Water

## References
PMID 16678169, PMID 21173190, PMID 22409430, PMID 16460752, PMID 24549054, PMID 7772607, PMID 14702039, PMID 17974005